Ecoli_WT_BlockedRemoved (lasillje/MSC-Thermo), a genome-scale metabolic model of an organism or community that the file does not name: subsystems with one or two reactions
The model file names no subsystems; reactions are grouped by the subsystem or pathway that their identifiers have in BiGG, VMH, KEGG or MetaCyc, so a group may be only a fragment of its pathway.

Purine catabolism
1. ALLTAH
   Allantoate + H2O + H+ ⇌ (-)-Ureidoglycolate + Urea CH4N2O  (cytosol)

Glycine, serine and threonine metabolism
1. Betaine-aldehyde dehydrogenase (BETALDHx), EC 1.2.1.8
   Betaine aldehyde + H2O + NAD+ ⇌ Glycine betaine + NADH + 2 H+  (cytosol)

Alternate Carbon and Nitrogen source, Amines and Polyamines Metabolism
1. Betaine-aldehyde dehydrogenase (BETALDHy), EC 1.2.1.8
   Betaine aldehyde + H2O + NADP+ ⇌ Glycine betaine + NADPH + 2 H+  (cytosol)

ROS Detoxification
1. Catalase (CAT), EC 1.11.1.21, 1.11.1.6
   2 Hydrogen peroxide ⇌ 2 H2O + O2  (cytosol)

Nitrogen metabolism
1. Cyanate aminohydrolase (CYNTAH), EC 4.2.1.104
   Cyanate + 2 H2O ⇌ co2tot + Ammonia + 0.107943 H+  (cytosol)
2. Ureidoglycolate hydrolase (UGLYCH), EC 3.5.1.116, 3.5.3.19
   2 H2O + (-)-Ureidoglycolate + 0.784114 H+ ⇌ co2tot + Glyoxylate + 2 Ammonia  (cytosol)

Galactose metabolism
1. GALU
   D-Glucose 1-phosphate + UTP C9H11N2O15P3 + 0.11054 H+ ⇌ Diphosphate + UDPglucose  (cytosol)

Glycerophospholipid metabolism
1. Glycerophosphodiester phosphodiesterase (Glycerophosphoethanolamine) (GPDDA2), EC 3.1.4.2, 3.1.4.46
   Sn-Glycero-3-phosphoethanolamine + H2O ⇌ Ethanolamine + Glycerol 3-phosphate + H+  (cytosol)
2. Glycerophosphodiester phosphodiesterase (Glycerophosphoglycerol) (GPDDA4), EC 3.1.4.46
   Glycerophosphoglycerol + H2O ⇌ Glycerol + Glycerol 3-phosphate + H+  (cytosol)

Propanoate metabolism
1. MICITD
   Cis-2-Methylaconitate + H2O ⇌ Methylisocitrate  (cytosol)

Peptidoglycan Metabolism
1. Peptidoglycan subunit synthesis (PPTGS)
   Undecaprenyl-diphospho-N-acetylmuramoyl-(N-acetylglucosamine)-L-ala-D-glu-meso-2,6-diaminopimeloyl-D-ala-D-ala ⇌ peptidoEC + Undecaprenyl diphosphate + 3 H+  (cytosol)

Purine synthesis
1. PRASCS
   5-amino-1-(5-phospho-D-ribosyl)imidazole-4-carboxylate + asp-L + ATP C10H12N5O13P3 ⇌ (S)-2-[5-Amino-1-(5-phospho-D-ribosyl)imidazole-4-carboxamido]succinate + ADP C10H12N5O10P2 + Phosphate + 2 H+  (cytosol)

Starch and sucrose metabolism
1. Alpha,alpha-trehalase (TREHe), EC 3.2.1.28
   H2O + Trehalose ⇌ 2 glc-D  (extracellular space)

Amino acids and related molecules
1. Tryptophanase  L cysteine (TRPAS1), EC 4.4.1.1, 4.4.1.28, 4.4.1.8
   cys-L + H2O ⇌ Hydrogen sulfide + Ammonia + Pyruvate + 0.973825 H+  (cytosol)

Glyoxylate and dicarboxylate metabolism
1. TRSAR
   2-Hydroxy-3-oxopropanoate + NADH + H+ ⇌ (R)-Glycerate + NAD+  (cytosol)

Purine metabolism
1. Allantoin transport in via proton symport (ALLTNt2r)
   Allantoin [extracellular space] ⇌ Allantoin [cytosol] + 0.251909 H+ [extracellular space]

ARG transport
1. Arginine/ornithine antiporter (ARGORNt7)
   arg-L [extracellular space] + Ornithine [cytosol] ⇌ arg-L [cytosol] + Ornithine [extracellular space]

Secondary transporters
1. 2-dehydro-3-deoxy-D-gluconate transport via proton symport, reversible (DDGLCNt2r)
   2-Dehydro-3-deoxy-D-gluconate [extracellular space] + H+ [extracellular space] ⇌ 2-Dehydro-3-deoxy-D-gluconate [cytosol] + H+ [cytosol]

Energy Metabolism
1. Hydrogenase (menaquinone8: 2 protons) (HYD2)
   Hydrogen [extracellular space] + Menaquinone 8 [cytosol] + 2 H+ [cytosol] + 2 charge [cytosol] ⇌ Menaquinol 8 [cytosol] + 2 H+ [extracellular space] + 2 charge [extracellular space]

Oxidoreduction of electron transfer metabolites
1. NADH dehydrogenase (ubiquinone-8 & 3.5 protons) (NADH6), EC 1.6.5.3
   NADH [cytosol] + Ubiquinone-8 [cytosol] + 2.5 H+ [cytosol] + 1.5 charge [cytosol] ⇌ NAD+ [cytosol] + Ubiquinol-8 [cytosol] + 1.5 H+ [extracellular space] + 1.5 charge [extracellular space]

ORN transport
1. Ornithine transport via ABC system (ORNabc), EC 3.6.3.21
   Ornithine [extracellular space] + 2 ATP C10H12N5O13P3 [cytosol] + 2 H2O [cytosol] + H+ [cytosol] + 2 charge [cytosol] ⇌ Ornithine [cytosol] + 2 ADP C10H12N5O10P2 [cytosol] + 2 Phosphate [cytosol] + 3 H+ [extracellular space] + 2 charge [extracellular space]

Fructose and mannose metabolism
1. L-rhamnose transport via proton symport (RMNt)
   L-Rhamnose [extracellular space] ⇌ L-Rhamnose [cytosol]

PEP-dependent transporter
1. D-sorbitol transport via PEP:Pyr PTS (SBTpts)
   sbt-D [extracellular space] + Phosphoenolpyruvate [cytosol] ⇌ Pyruvate [cytosol] + D-Sorbitol 6-phosphate [cytosol]

SUCC transport
1. Succinate transport via ABC system (SUCCabc)
   Succinate [extracellular space] + 2 ATP C10H12N5O13P3 [cytosol] + 2 H2O [cytosol] + 2 H+ [cytosol] + 6 charge [cytosol] ⇌ Succinate [cytosol] + 2 ADP C10H12N5O10P2 [cytosol] + 2 Phosphate [cytosol] + 4 H+ [extracellular space] + 6 charge [extracellular space]

FUM transport
1. Succinate:fumarate antiporter (SUCFUMt)
   Fumarate [extracellular space] + Succinate [cytosol] ⇌ Fumarate [cytosol] + Succinate [extracellular space]